One subsystem of gapseq_com (YunliEricHsieh/IMIC), a genome-scale metabolic model of an organism or community that the file does not name: 7 reactions and 10 genes.
The model file names no subsystems; reactions are grouped by the subsystem or pathway that their identifiers have in BiGG, VMH, KEGG or MetaCyc, so a group may be only a fragment of its pathway.

reaction | equation | compartment | EC | gene rule | PMID
S-adenosyl-L-methionine carboxy-lyase [(5-deoxy-5-adenosyl)(3-aminopropyl)methylsulfonium-forming] | H+-c0 + S-Adenosyl-L-methionine-c0 => S-Adenosylmethioninamine-c0 + CO2-c0 | c 8 | - | HLX50_07465 and HLX50_07515 and HLX50_07520 | -
S-adenosylmethioninamine:putrescine 3-aminopropyltransferase | S-Adenosylmethioninamine-c0 + Putrescine-c0 => H+-c0 + 5-Methylthioadenosine-c0 + Spermidine-c0 | c 8 | - | HLX50_02045 | -
S-adenosylmethioninamine:putrescine 3-aminopropyltransferase | H+-c0 + 5-Methylthioadenosine-c0 + Spermidine-c0 => S-Adenosylmethioninamine-c0 + Putrescine-c0 | c 8 | - | HLX50_01760 or HLX50_12910 | -
S-adenosylmethioninamine:spermidine 3-aminopropyltransferase | S-Adenosylmethioninamine-c0 + Spermidine-c0 => H+-c0 + 5-Methylthioadenosine-c0 + Spermine-c0 | c 8 | - | HLX50_18905 | -
S-adenosylmethioninamine:spermidine 3-aminopropyltransferase | H+-c0 + 5-Methylthioadenosine-c0 + Spermine-c0 => S-Adenosylmethioninamine-c0 + Spermidine-c0 | c 8 | - | HLX50_04925 | -
S-adenosylmethioninamine:cadaverine 3-aminopropyltransferase | S-Adenosylmethioninamine-c0 + Cadaverine-c0 => H+-c0 + 5-Methylthioadenosine-c0 + Aminopropylcadaverine-c0 | c 8 | - | HLX50_07855 | -
S-adenosylmethioninamine:cadaverine 3-aminopropyltransferase | H+-c0 + 5-Methylthioadenosine-c0 + Aminopropylcadaverine-c0 => S-Adenosylmethioninamine-c0 + Cadaverine-c0 | c 8 | - | HLX50_02025 | -

Genes: HLX50_07465, HLX50_07515, HLX50_07520, HLX50_02045, HLX50_18905, HLX50_07855, HLX50_01760, HLX50_12910, HLX50_04925, HLX50_02025

Subsystem: spermidine biosynthesis I